p-cumate degradation to 2-hydroxypentadienoate in an organism or community that the file does not name
Subsystem of metaCyc (sthiele/pyasp), a genome-scale metabolic model of an organism or community that the file does not name. It holds 5 reactions.
The model file names no subsystems; reactions are grouped by the subsystem or pathway that their identifiers have in BiGG, VMH, KEGG or MetaCyc, so a group may be only a fragment of its pathway.

- H+: H + p-cumate: C10H11O2 + NADH: C21H27N7O14P2 + oxygen: O2 <-> cis-2,3-dihydroxy-2,3-dihydro-p-cumate: C10H13O4 + NAD+: C21H26N7O14P2 in the CCO-CYTOSOL. rxn03561, no gene assigned.
- cis-2,3-dihydroxy-2,3-dihydro-p-cumate: C10H13O4 + NAD+: C21H26N7O14P2 <-> H+: H + 2,3-dihydroxy-p-cumate: C10H11O4 + NADH: C21H27N7O14P2 in the CCO-CYTOSOL. cis-2,3-dihydroxy-2,3-dihydro-p-cumate:NAD+ oxidoreductase, no gene assigned.
- 2,3-dihydroxy-p-cumate: C10H11O4 + oxygen: O2 <-> H+: H + 2-hydroxy-3-carboxy-6-oxo-7-methylocta-2,4-dienoate: C10H10O6 in the CCO-CYTOSOL. rxn03562, no gene assigned.
- H+: H + 2-hydroxy-3-carboxy-6-oxo-7-methylocta-2,4-dienoate: C10H10O6 <-> 2-hydroxy-6-oxo-7-methyl-octa-2,4-dienoate: C9H11O4 + CO2: CO2 in the CCO-CYTOSOL. 2-Hydroxy-3-carboxy-6-oxo-7-methylocta-2,4-dienoate carboxy-lyase, no gene assigned.
- 2-hydroxy-6-oxo-7-methyl-octa-2,4-dienoate: C9H11O4 + H2O: H2O <-> 2-oxopentenoate: C5H5O3 + H+: H + isobutyrate: C4H7O2 in the CCO-CYTOSOL. RXN-668, no gene assigned.